Model Exported from COBRA Toolbox (emilpaulitz/PCM): Nucleotide metabolism
Organism: an organism or community that the file does not name
45 reactions and 13 genes.

reaction | equation | compartment | EC | gene rule | PMID
R01083: N6-(1,2-dicarboxyethyl)AMP AMP-lyase (fumarate-forming) | adenylo-succinate → Adenosine 5-monophosphate + Fumarate | chloroplast | 4.3.2.2 | ATIshikawa_1G41680 or ATIshikawa_4G26090 | -
R00127: ATP:AMP phosphotransferase | Adenosine 5-triphosphate + Adenosine 5-monophosphate ⇌ 2 Adenosine 5-diphosphate | chloroplast | 2.7.4.3 | ATIshikawa_5G35470 | -
R00722: ATP:IDP phosphotransferase | Adenosine 5-triphosphate + H+, proton + IDP ⇌ Adenosine 5-diphosphate + ITP | chloroplast | 2.7.4.6 | ATIshikawa_5G61670 | -
R00158: ATP:UMP phosphotransferase | Adenosine 5-triphosphate + Uridine 5-phosphate ⇌ Adenosine 5-diphosphate + Uridine diphosphate | chloroplast | 2.7.4.14, 2.7.4.22 | At3g18680 | -
R02093: ATP:dTDP phosphotransferase | Adenosine 5-triphosphate + H+, proton + dTDP ⇌ Adenosine 5-diphosphate + dTTP | chloroplast | 2.7.4.6 | At4g11010 or At4g23900 or At5g63310 | -
R02326: ATP:dCDP phosphotransferase | Adenosine 5-triphosphate + H+, proton + dCDP ⇌ Adenosine 5-diphosphate + dCTP | chloroplast | 2.7.4.6 | At4g11010 or At4g23900 or At5g63310 | -
R02331: ATP:dUDP phosphotransferase | Adenosine 5-triphosphate + dUDP ⇌ Adenosine 5-diphosphate + dUTP | chloroplast | 2.7.4.6 | At4g11010 or At4g23900 or At5g63310 | -
R00332: ATP:GMP phosphotransferase | Adenosine 5-triphosphate + GMP ⇌ Adenosine 5-diphosphate + Guanosine diphosphate + 2 H+, proton | chloroplast | 2.7.4.8 | At3g06200 | -
R00512: ATP:CMP phosphotransferase | Adenosine 5-triphosphate + Cytidine 5-monophosphate ⇌ Adenosine 5-diphosphate + CDP | chloroplast | 2.7.4.14, 2.7.4.25 | - | -
R02017: 2'-deoxyadenosine 5'-diphosphate:oxidized-thioredoxin 2'-oxidoreductase | Adenosine 5-diphosphate + Thioredoxin → H2O, water + dADP + Thioredoxin disulfide | chloroplast | 1.17.4.1 | - | -
R00087: ATP pyrophosphohydrolase | H2O, water + Adenosine 5-triphosphate → Diphosphate, Pyrophosphate + Adenosine 5-monophosphate + H+, proton | chloroplast | 3.1.4.1, 3.6.1.8, 3.6.1.9 | - | -
R00190: AMP:diphosphate phospho-D-ribosyltransferase | Diphosphate, Pyrophosphate + Adenosine 5-monophosphate ⇌ 5-Phosphoribosyl 1-pyrophosphate + Adenine | chloroplast | 2.4.2.7 | At1g27450 | -
R00966: UMP:diphosphate phospho-alpha-D-ribosyltransferase | Diphosphate, Pyrophosphate + Uridine 5-phosphate ⇌ Uracil + 5-Phosphoribosyl 1-pyrophosphate | chloroplast | 2.4.2.9 | At3g53900 | -
R00183: adenosine 5'-monophosphate phosphohydrolase | H2O, water + Adenosine 5-monophosphate → Orthophosphate + Adenosine | chloroplast | 3.1.3.5 | - | -
R00185: ATP:adenosine 5'-phosphotransferase | Adenosine 5-triphosphate + Adenosine → Adenosine 5-diphosphate + Adenosine 5-monophosphate + H+, proton | chloroplast | 2.7.1.20 | - | -
R00181: AMP aminohydrolase | H2O, water + Adenosine 5-monophosphate + H+, proton → Ammonia + Inosine 5-Monophosphate | chloroplast | 3.5.4.17, 3.5.4.6 | - | -
R01130: IMP:NAD+ oxidoreductase | H2O, water + NAD+ + H+, proton + Inosine 5-Monophosphate ⇌ NADH + Xanthosine 5'-phosphate | chloroplast | 1.1.1.205 | - | -
R01231: xanthosine-5'-phosphate:L-glutamine amido-ligase (AMP-forming) | H2O, water + Adenosine 5-triphosphate + Glutamine + Xanthosine 5'-phosphate → Diphosphate, Pyrophosphate + Adenosine 5-monophosphate + Glutamate + 2 H+, proton + GMP | chloroplast | 6.3.5.2 | - | -
R01857: ATP:dGDP phosphotransferase | Adenosine 5-triphosphate + H+, proton + dGDP → Adenosine 5-diphosphate + dGTP | chloroplast | 2.7.4.6 | At4g11010 or At4g23900 or At5g63310 | -
R02094: ATP:dTMP phosphotransferase | Adenosine 5-triphosphate + H+, proton + dTMP → Adenosine 5-diphosphate + dTDP | chloroplast | 2.7.4.12, 2.7.4.9 | - | -
R02099: ATP:deoxyuridine 5'-phosphotransferase | Adenosine 5-triphosphate + H+, proton + Deoxyuridine → Adenosine 5-diphosphate + dUMP | chloroplast | 2.7.1.145, 2.7.1.21 | - | -
R06613: 5,10-methylenetetrahydrofolate,NADPH:dUMP C-methyltransferase | NADPH + H+, proton + 5,10-Methylenetetrahydrofolate + dUMP → NADP+ + 5,6,7,8-Tetrahydrofolate + dTMP | chloroplast | 2.1.1.148 | - | -
R02019: 2'-deoxyguanosine 5'-diphosphate:oxidized-thioredoxin 2'-oxidoreductase | Guanosine diphosphate + 3 H+, proton + Thioredoxin → H2O, water + dGDP + Thioredoxin disulfide | chloroplast | 1.17.4.1 | - | -
R00335: GTP phosphohydrolase | H2O, water + Guanosine triphosphate → Orthophosphate + Guanosine diphosphate + H+, proton | chloroplast | 3.6.1.5, 3.6.5.1, 3.6.5.2, 3.6.5.3 | - | -
R02024: 2'-deoxycytidine diphosphate:oxidized-thioredoxin 2'-oxidoreductase | 3 H+, proton + CDP + Thioredoxin → H2O, water + dCDP + Thioredoxin disulfide | chloroplast | 1.17.4.1 | - | -
R00511: cytidine-5'-monophosphate phosphohydrolase | H2O, water + Cytidine 5-monophosphate → Orthophosphate + Cytidine | chloroplast | 3.1.3.5, 3.1.3.91 | - | -
R00513: ATP:cytidine 5'-phosphotransferase | Adenosine 5-triphosphate + Cytidine → Adenosine 5-diphosphate + Cytidine 5-monophosphate + H+, proton | chloroplast | 2.7.1.213, 2.7.1.48 | At3g27190 or At5g40870 | -
R02100: dUTP nucleotidohydrolase | H2O, water + H+, proton + dUTP → Diphosphate, Pyrophosphate + dUMP | chloroplast | 3.6.1.23 | - | -
R01878: cytidine aminohydrolase | H2O, water + H+, proton + Cytidine → Ammonia + Uridine | chloroplast | 3.5.4.5 | - | -
R00964: ATP:uridine 5'-phosphotransferase | Adenosine 5-triphosphate + Uridine → Adenosine 5-diphosphate + H+, proton + Uridine 5-phosphate | chloroplast | 2.7.1.213, 2.7.1.48 | At3g27190 or At5g40870 | -
R11635: UTP:formate 2'-oxidoreductase | Formate + Uridine triphosphate + H+, proton → H2O, water + CO2, carbon dioxide + dUTP | chloroplast | 1.1.98.6 | - | -
R00963: uridine 5'-monophosphate phosphohydrolase | H2O, water + Uridine 5-phosphate → Orthophosphate + Uridine | chloroplast | 3.1.3.5 | - | -
R00968: GTP:uridine 5'-phosphotransferase | Guanosine triphosphate + Uridine → Guanosine diphosphate + H+, proton + Uridine 5-phosphate | chloroplast | 2.7.1.48 | At3g27190 or At5g40870 | -
R01228: ATP:guanosine 5'-phosphotransferase | Adenosine 5-triphosphate + H+, proton + Guanosine → Adenosine 5-diphosphate + GMP | chloroplast | 2.7.1.73 | - | -
R01227: guanosine 5'-monophosphate phosphohydrolase | H2O, water + GMP → Orthophosphate + 2 H+, proton + Guanosine | chloroplast | 3.1.3.5 | - | -
R02485: deoxycytidine aminohydrolase | H2O, water + H+, proton + Deoxycytidine → Ammonia + Deoxyuridine | chloroplast | 3.5.4.5 | - | -
R01663: dCMP aminohydrolase | H2O, water + H+, proton + dCMP → Ammonia + dUMP | chloroplast | 3.5.4.12 | - | -
R00330: ATP:GDP phosphotransferase | Adenosine 5-triphosphate + Guanosine diphosphate → Adenosine 5-diphosphate + Guanosine triphosphate | chloroplast | 2.7.4.6 | ATIshikawa_5G61670 | -
R00517: GTP:cytidine 5'-phosphotransferase | Guanosine triphosphate + Cytidine → Guanosine diphosphate + Cytidine 5-monophosphate + H+, proton | chloroplast | 2.7.1.48 | At3g27190 or At5g40870 | -
R02325: dCTP aminohydrolase | H2O, water + dCTP → Ammonia + 3 H+, proton + dUTP | chloroplast | 3.5.4.13 | - | -
R01230: xanthosine-5'-phosphate:ammonia ligase (AMP-forming) | Adenosine 5-triphosphate + Ammonia + Xanthosine 5'-phosphate → Diphosphate, Pyrophosphate + Adenosine 5-monophosphate + 2 H+, proton + GMP | chloroplast | 6.3.5.2 | - | -
R01137: ATP:dADP phosphotransferase | Adenosine 5-triphosphate + dADP → Adenosine 5-diphosphate + dATP | chloroplast | 2.7.4.6 | ATIshikawa_5G61670 | -
R00570: ATP:CDP phosphotransferase | Adenosine 5-triphosphate + CDP → Adenosine 5-diphosphate + Cytidine triphosphate | chloroplast | 2.7.4.6 | ATIshikawa_5G61670 | -
R00156: ATP:UDP phosphotransferase | Adenosine 5-triphosphate + Uridine diphosphate → Adenosine 5-diphosphate + Uridine triphosphate | chloroplast | 2.7.4.6 | ATIshikawa_5G61670 | -
R02018: 2'-deoxyuridine 5'-diphosphate:oxidized-thioredoxin 2'-oxidoreductase | Uridine diphosphate + Thioredoxin → H2O, water + dUDP + Thioredoxin disulfide | chloroplast | 1.17.4.1 | - | -